# Phosphotransferase system (PTS) - Streptococcus pyogenes NZ131 (serotype M49)
KEGG pathway soz02060
Organism: Streptococcus pyogenes NZ131 (serotype M49) (Prokaryotes > Bacteria > Bacilli > Streptococcus)
The steps and any description are KEGG's general ones. This genome's genes are matched to them by orthology.
Class: Environmental Information Processing > Membrane transport

The phosphoenolpyruvate (PEP)-dependent phosphotransferase system (PTS) is a major mechanism used by bacteria for uptake of carbohydrates, particularly hexoses, hexitols, and disaccharides, where the source of energy is from PEP. The PTS consists of two general components, enzyme I (EI) and histidine phosphocarrier protein (HPr), and of membrane-bound sugar specific permeases (enzymes II). Each enzyme II (EII) complex consists of one or two hydrophobic integral membrane domains (domains C and D) and two hydrophilic domains (domains A and B). EII complexes may exist as distinct proteins or as a single multidomain protein. The PTS catalyzes the uptake of carbohydrates and their conversion into their respective phosphoesters during transport. There are four successive phosphoryl transfers in the PTS. Initial autophosphorylation of EI, using PEP as a substrate, is followed by transfer of the phosphoryl group from EI to HPr. EIIA catalyzes the self-phosphoryl transfer from HPr after which the phosphoryl group is transferred to histidine or cysteine residues of EIIB. The sugar is transported through the membrane-bound EIIC and is phosphorylated by the appropriate sugar-specific EIIB.

Interactions and regulation (reference wiring, genes placed by orthology):
- Key: -> activation, -| inhibition, => induced expression, =| repressed expression, --- binding, -+- dissociation, ..> indirect effect, -/- lost interaction, ... state change.
- ptsI -> ptsH (phosphorylation)
- ptsH -> scrA; Spy49_0485 [bglF]; Spy49_1737c [treB]; the complex of lacE + lacF; the complex of Spy49_1043c [celB]/Spy49_1698c [celB] + Spy49_1699c [celA]/Spy49_1046c [celA] + Spy49_1700c [celC]/Spy49_1045c [celC]; the complex of manN/Spy49_0836 [manZ] + manM/Spy49_0835 [manY] + manL/Spy49_0833 [manXa]; the complex of agaV + agaD + agaW + agaF; agaF; the complex of sgaT/Spy49_0153 [ulaA] + Spy49_1612c [ulaC]/Spy49_0155 [ulaC] + Spy49_1611c [ulaB]/Spy49_0154 [ulaB]; Spy49_0834 [gfrB]; the complex of Spy49_1328c [gatB] + Spy49_1327c [gatC] + Spy49_1329c [gatA] (phosphorylation)
- The complex of manN/Spy49_0836 [manZ] + manM/Spy49_0835 [manY] + manL/Spy49_0833 [manXa] is linked to D-Mannose 6-phosphate (relation type not given)
- Spy49_0834 [gfrB] is linked to Fructoselysine 6-phosphate/Glucoselysine-6-phosphate (relation type not given)
- Spy49_0485 [bglF] is linked to Arbutin 6-phosphate/Salicin 6-phosphate (relation type not given)
- scrA is linked to Sucrose 6-phosphate (relation type not given)
- agaF is linked to D-Galactosamine 6-phosphate (relation type not given)
- The complex of agaV + agaD + agaW + agaF is linked to N-Acetyl-D-galactosamine 6-phosphate (relation type not given)
- Spy49_1737c [treB] is linked to alpha,alpha'-Trehalose 6-phosphate (relation type not given)
- The complex of lacE + lacF is linked to Lactose 6'-phosphate (relation type not given)
- The complex of Spy49_1328c [gatB] + Spy49_1327c [gatC] + Spy49_1329c [gatA] is linked to D-Galactose 6-phosphate (relation type not given)
- The complex of sgaT/Spy49_0153 [ulaA] + Spy49_1612c [ulaC]/Spy49_0155 [ulaC] + Spy49_1611c [ulaB]/Spy49_0154 [ulaB] is linked to L-Ascorbate 6-phosphate (relation type not given)
- The complex of Spy49_1043c [celB]/Spy49_1698c [celB] + Spy49_1699c [celA]/Spy49_1046c [celA] + Spy49_1700c [celC]/Spy49_1045c [celC] is linked to N,N'-Diacetylchitobiose 6'-phosphate/6-Phospho-beta-D-glucosyl-(1,4)-D-glucose (relation type not given)
- ptsH -> fruA (phosphorylation)
- D-Mannose is linked to the complex of manN/Spy49_0836 [manZ] + manM/Spy49_0835 [manY] + manL/Spy49_0833 [manXa] (relation type not given)
- fruK is linked to beta-D-Fructose 1,6-bisphosphate (relation type not given)
- Fructoselysine/Glucoselysine is linked to Spy49_0834 [gfrB] (relation type not given)
- Sucrose is linked to scrA (relation type not given)
- Arbutin/Salicin is linked to Spy49_0485 [bglF] (relation type not given)
- N-Acetyl-D-galactosamine is linked to the complex of agaV + agaD + agaW + agaF (relation type not given)
- D-Galactosamine is linked to agaF (relation type not given)
- alpha,alpha-Trehalose is linked to Spy49_1737c [treB] (relation type not given)
- Lactose is linked to the complex of lacE + lacF (relation type not given)
- Ascorbate is linked to the complex of sgaT/Spy49_0153 [ulaA] + Spy49_1612c [ulaC]/Spy49_0155 [ulaC] + Spy49_1611c [ulaB]/Spy49_0154 [ulaB] (relation type not given)
- D-Galactose is linked to the complex of Spy49_1328c [gatB] + Spy49_1327c [gatC] + Spy49_1329c [gatA] (relation type not given)
- Cellobiose/Chitobiose is linked to the complex of Spy49_1043c [celB]/Spy49_1698c [celB] + Spy49_1699c [celA]/Spy49_1046c [celA] + Spy49_1700c [celC]/Spy49_1045c [celC] (relation type not given)

Genes:
- ptsI (Spy49_1094c): Phosphoenolpyruvate-protein phosphotransferase of PTS system [K08483; EC 2.7.3.9]
- ptsH (Spy49_1095c): Phosphocarrier protein of PTS system [K02784]
- Spy49_1636c: PTS system, glucose-specific IIBC component [K20108; EC 2.7.1.208]
- scrA (Spy49_1415c): Putative sucrose-specific PTS permease, enzyme II [K02810; EC 2.7.1.211]
- Spy49_0485: Beta-glucoside permease IIABC component [K02757; EC 2.7.1.-]
- Spy49_1737c: Putative PTS system enzyme II [K02819; EC 2.7.1.201]
- lacF (Spy49_1586c): PTS system, lactose-specific IIA component (EIIA-Lac) (Lactose-permease IIA component) (Phosphotransferase enzyme II, A component) [K02786; EC 2.7.1.207]
- lacE (Spy49_1585c): PTS system, lactose-specific IIBC component (EIIBC-Lac) (Lactose-permease IIBC component) (Phosphotransferase enzyme II, BC component) [K02788; EC 2.7.1.207]
- Spy49_1700c: Putative PTS system, enzyme III [K02759; EC 2.7.1.196, 2.7.1.205]
- Spy49_1045c: Putative PTS enzyme III [K02759; EC 2.7.1.196, 2.7.1.205]
- Spy49_1699c: PTS system, cellobiose-specific IIB component [K02760; EC 2.7.1.196, 2.7.1.205]
- Spy49_1046c: Putative PTS system enzyme II [K02760; EC 2.7.1.196, 2.7.1.205]
- Spy49_1043c: Putative PTS system IIC component [K02761]
- Spy49_1698c: PTS system, cellobiose-specific IIC component [K02761]
- Spy49_0833: PTS system, IIA component, putative [K02793; EC 2.7.1.191]
- manL (Spy49_1354): Putative mannose-specific phosphotransferase system component IIAB [K02793, K02794; EC 2.7.1.191, 2.7.1.191]
- Spy49_0835: Putative phosphotransferase system (PTS), enzyme II component C [K02795]
- manM (Spy49_1355): PTS system, mannose-specific IIC component [K02795]
- Spy49_0836: Putative phospotransferase system (PTS), enzyme II component D [K02796]
- manN (Spy49_1356): Putative mannose-specific phosphotransferase system component IID [K02796]
- Spy49_0834: PTS system, IIB component [K19507; EC 2.7.1.-]
- agaF (Spy49_0529c): Putative PTS dependent N-acetyl-galactosamine- and galactosamine IIA component [K02744; EC 2.7.1.-]
- agaV (Spy49_0527c): PTS system, IIB component [K02745; EC 2.7.1.-]
- agaW (Spy49_0526c): Putative PTS dependent N-acetyl-galactosamine-IIC component [K02746]
- agaD (Spy49_0525c): Putative PTS dependent galactosamine IID component [K02747]
- Spy49_1329c: Putative PTS system, enzyme IIA component [K20112; EC 2.7.1.204]
- Spy49_1328c: PTS system, IIB component, putative [K20113; EC 2.7.1.204]
- Spy49_1327c: Putative PTS system, enzyme IIC component [K20114]
- Spy49_1612c: Putative transcriptional regulator [K02821; EC 2.7.1.194]
- Spy49_0155: PTS system, IIA component [K02821; EC 2.7.1.194]
- Spy49_1611c: PTS system, IIB component [K02822; EC 2.7.1.194]
- Spy49_0154: PTS system, IIB component [K02822; EC 2.7.1.194]
- sgaT (Spy49_1610c): Transport protein SgaT, putative [K03475]
- Spy49_0153: Transport protein SgaT, putative [K03475]
- fruA (Spy49_0674): PTS system, fructose-specific IIABC component [K02768, K02769, K02770; EC 2.7.1.202, 2.7.1.202, 2.7.1.202]
- fruK (Spy49_0673): Tagatose-6-phosphate kinase / 1-phosphofructokinase [K00882; EC 2.7.1.56]

Compounds on the reference map, across all species:
Pyruvate; D-Glucose; Ascorbate; Phosphoenolpyruvate; Sucrose; D-Glucose 6-phosphate; D-Fructose; N-Acetyl-D-glucosamine; D-Mannose; Cellobiose; Maltose; Lactose; D-Mannose 6-phosphate; D-Glucosamine; D-Glucosamine 6-phosphate; N-Acetyl-D-glucosamine 6-phosphate; Mannitol; D-Mannitol 1-phosphate; alpha,alpha'-Trehalose 6-phosphate; Nitrogen; D-Sorbitol; beta-D-Glucoside; alpha,alpha-Trehalose; D-Fructose 1-phosphate; Sorbitol 6-phosphate; N-Acetyl-D-galactosamine; Phospho-beta-D-glucoside; Salicin; Sorbose; Galactitol; D-Galactosamine; N-Acetylmuramate; Sorbose 1-phosphate; Lactose 6'-phosphate; Maltose 6-phosphate; Arbutin; Arbutin 6-phosphate; Salicin 6-phosphate; Galactitol 1-phosphate; N-Acetyl-D-galactosamine 6-phosphate; D-Galactosamine 6-phosphate; 2-O-(alpha-D-Mannosyl)-D-glycerate; L-Ascorbate 6-phosphate; Sucrose 6-phosphate; N-Acetylmuramic acid 6-phosphate; 2-O-(6-Phospho-alpha-mannosyl)-D-glycerate
